Biosynthesis of amino acids - Streptococcus equi subsp. equi 4047
KEGG pathway seu01230
Organism: Streptococcus equi subsp. equi 4047 (Prokaryotes > Bacteria > Bacilli > Streptococcus)
Genes are placed on KEGG's reference pathway by orthology. The organism may not use every step.
Class: Pathway map

This map presents a modular architecture of the biosynthesis pathways of twenty amino acids, which may be viewed as consisting of the core part and its extensions. The core part is the KEGG module for conversion of three-carbon compounds from glyceraldehyde-3P to pyruvate, together with the pathways around serine and glycine. This KEGG module is the most conserved one in the KEGG MODULE database and is found in almost all the completely sequenced genomes. The extensions are the pathways containing the reaction modules RM001, RM033, RM032, and RM002 for biosynthesis of branched-chain amino acids (left) and basic amino acids (bottom), and the pathways for biosynthesis of histidine and aromatic amino acids (top right). It is interesting to note that the so-called essential amino acids that cannot be synthesized in human and other organisms generally appear in these extensions. Furthermore, the bottom extension of basic amino acids appears to be most divergent containing multiple pathways for lysine biosynthesis and multiple gene sets for arginine biosynthesis.

## Glycolysis, core module involving three-carbon compounds (module M00002, complete in this genome)
1) Glycerone phosphate <=> D-Glyceraldehyde 3-phosphate. D-Glyceraldehyde 3-phosphate <=> Glycerone phosphate (R01015, EC 5.3.1.1). Catalysed by triosephosphate isomerase (TIM): SEQ_1503.
2) D-Glyceraldehyde 3-phosphate <=> 3-Phospho-D-glyceroyl phosphate. D-Glyceraldehyde 3-phosphate + Orthophosphate + NAD+ <=> 3-Phospho-D-glyceroyl phosphate + NADH + H+ (R01061, EC 1.2.1.12). Catalysed by glyceraldehyde 3-phosphate dehydrogenase (phosphorylating): SEQ_0345.
3) 3-Phospho-D-glyceroyl phosphate <=> 3-Phospho-D-glycerate. ATP + 3-Phospho-D-glycerate <=> ADP + 3-Phospho-D-glyceroyl phosphate (R01512, EC 2.7.2.3). Catalysed by phosphoglycerate kinase: SEQ_0347.
4) 3-Phospho-D-glycerate <=> 2-Phospho-D-glycerate. 2-Phospho-D-glycerate <=> 3-Phospho-D-glycerate (R01518, EC 5.4.2.11). Catalysed by 2,3-bisphosphoglycerate-dependent phosphoglycerate mutase: SEQ_0656, SEQ_2102.
5) 2-Phospho-D-glycerate <=> Phosphoenolpyruvate. 2-Phospho-D-glycerate <=> Phosphoenolpyruvate + H2O (R00658, EC 4.2.1.11). Catalysed by enolase 1/2/3: SEQ_0898.
6) Phosphoenolpyruvate => Pyruvate. ATP + Pyruvate <=> ADP + Phosphoenolpyruvate (R00200, EC 2.7.1.40). Catalysed by pyruvate kinase: SEQ_1012.

## Threonine biosynthesis, aspartate => homoserine => threonine (module M00018, complete in this genome)
1) L-Aspartate => 4-Phospho-L-aspartate. ATP + L-Aspartate <=> ADP + 4-Phospho-L-aspartate (R00480, EC 2.7.2.4). Catalysed by aspartate kinase: SEQ_1955.
2) 4-Phospho-L-aspartate => L-Aspartate 4-semialdehyde. L-Aspartate 4-semialdehyde + Orthophosphate + NADP+ <=> 4-Phospho-L-aspartate + NADPH + H+ (R02291, EC 1.2.1.11). Catalysed by aspartate-semialdehyde dehydrogenase: SEQ_1080.
3) L-Aspartate 4-semialdehyde => L-Homoserine. L-Homoserine + NAD+ <=> L-Aspartate 4-semialdehyde + NADH + H+ (R01773, EC 1.1.1.3). Catalysed by homoserine dehydrogenase: SEQ_1121. Alternatively: L-Homoserine + NADP+ <=> L-Aspartate 4-semialdehyde + NADPH + H+ (R01775, EC 1.1.1.3). Catalysed by homoserine dehydrogenase: SEQ_1121.
4) L-Homoserine => O-Phospho-L-homoserine. ATP + L-Homoserine <=> ADP + O-Phospho-L-homoserine (R01771, EC 2.7.1.39). Catalysed by homoserine kinase: SEQ_1122.
5) O-Phospho-L-homoserine => L-Threonine. O-Phospho-L-homoserine + H2O <=> L-Threonine + Orthophosphate (R01466, EC 4.2.3.1). Catalysed by threonine synthase: SEQ_0052.

## Pentose phosphate pathway, non-oxidative phase, fructose-6P => ribose-5P (module M00007, complete in this genome)
1) D-Fructose 6-phosphate + D-Glyceraldehyde 3-phosphate <=> D-Erythrose 4-phosphate + D-Xylulose 5-phosphate (R01067, EC 2.2.1.1). Catalysed by transketolase: SEQ_0125, SEQ_0126, SEQ_1818.
2) D-Erythrose 4-phosphate + D-Fructose 6-phosphate <=> Sedoheptulose 7-phosphate + D-Glyceraldehyde 3-phosphate. Sedoheptulose 7-phosphate + D-Glyceraldehyde 3-phosphate <=> D-Erythrose 4-phosphate + D-Fructose 6-phosphate (R08575, EC 2.2.1.2). Catalysed by transaldolase: SEQ_1819, SEQ_2105.
3) Sedoheptulose 7-phosphate + D-Glyceraldehyde 3-phosphate <=> D-Ribose 5-phosphate + D-Xylulose 5-phosphate (R01641, EC 2.2.1.1). Catalysed by transketolase: SEQ_0125, SEQ_0126, SEQ_1818.
4) D-Xylulose 5-phosphate <=> D-Ribulose 5-phosphate. D-Ribulose 5-phosphate <=> D-Xylulose 5-phosphate (R01529, EC 5.1.3.1). Catalysed by ribulose-phosphate 3-epimerase: SEQ_0334.
5) D-Ribulose 5-phosphate <=> D-Ribose 5-phosphate. D-Ribose 5-phosphate <=> D-Ribulose 5-phosphate (R01056, EC 5.3.1.6). Catalysed by ribose 5-phosphate isomerase A: SEQ_1356.

## Proline biosynthesis, glutamate => proline (module M00015, complete in this genome)
1) L-Glutamate => L-Glutamyl 5-phosphate. ATP + L-Glutamate <=> ADP + L-Glutamyl 5-phosphate (R00239, EC 2.7.2.11). Catalysed by glutamate 5-kinase: SEQ_1808.
2) L-Glutamyl 5-phosphate => L-Glutamate 5-semialdehyde. L-Glutamate 5-semialdehyde + Orthophosphate + NADP+ <=> L-Glutamyl 5-phosphate + NADPH + H+ (R03313, EC 1.2.1.41). Catalysed by glutamate-5-semialdehyde dehydrogenase: SEQ_1807.
3) L-Glutamate 5-semialdehyde => (S)-1-Pyrroline-5-carboxylate. L-Glutamate 5-semialdehyde <=> (S)-1-Pyrroline-5-carboxylate + H2O (R03314). Non-enzymatic.
4) (S)-1-Pyrroline-5-carboxylate => L-Proline. L-Proline + NADP+ <=> (S)-1-Pyrroline-5-carboxylate + NADPH + H+ (R01251, EC 1.5.1.2). Catalysed by pyrroline-5-carboxylate reductase: SEQ_2135.

## Cysteine biosynthesis, serine => cysteine (module M00021, complete in this genome)
1) L-Serine => O-Acetyl-L-serine. L-Serine + Acetyl-CoA <=> O-Acetyl-L-serine + CoA (R00586, EC 2.3.1.30). Catalysed by serine O-acetyltransferase: SEQ_1993.
2) O-Acetyl-L-serine + Hydrogen sulfide => L-Cysteine. O-Acetyl-L-serine + Hydrogen sulfide <=> L-Cysteine + Acetate (R00897, EC 2.5.1.47). Catalysed by cysteine synthase: SEQ_1768.

## Shikimate pathway, phosphoenolpyruvate + erythrose-4P => chorismate (module M00022, partly present)
1) Phosphoenolpyruvate + D-Erythrose 4-phosphate => 2-Dehydro-3-deoxy-D-arabino-heptonate 7-phosphate. Phosphoenolpyruvate + D-Erythrose 4-phosphate + H2O <=> 2-Dehydro-3-deoxy-D-arabino-heptonate 7-phosphate + Orthophosphate (R01826, EC 2.5.1.54). Catalysed by 3-deoxy-7-phosphoheptulonate synthase: SEQ_1678.
2) 2-Dehydro-3-deoxy-D-arabino-heptonate 7-phosphate => 3-Dehydroquinate. 2-Dehydro-3-deoxy-D-arabino-heptonate 7-phosphate <=> 3-Dehydroquinate + Orthophosphate (R03083, EC 4.2.3.4). Catalysed by 3-dehydroquinate synthase: SEQ_1679.
3) 3-Dehydroquinate => 3-Dehydroshikimate. 3-Dehydroquinate <=> 3-Dehydroshikimate + H2O (R03084, EC 4.2.1.10). Catalysed by 3-dehydroquinate dehydratase I: SEQ_0991.
4) 3-Dehydroshikimate => Shikimate. Reaction R02413. No gene is listed for this step.
5) Shikimate => Shikimate 3-phosphate. ATP + Shikimate <=> ADP + Shikimate 3-phosphate (R02412, EC 2.7.1.71). Catalysed by shikimate kinase: SEQ_0727.
6) Shikimate 3-phosphate => 5-O-(1-Carboxyvinyl)-3-phosphoshikimate. Phosphoenolpyruvate + Shikimate 3-phosphate <=> Orthophosphate + 5-O-(1-Carboxyvinyl)-3-phosphoshikimate (R03460, EC 2.5.1.19). Catalysed by 3-phosphoshikimate 1-carboxyvinyltransferase: SEQ_0726.
7) 5-O-(1-Carboxyvinyl)-3-phosphoshikimate => Chorismate. 5-O-(1-Carboxyvinyl)-3-phosphoshikimate <=> Chorismate + Orthophosphate (R01714, EC 4.2.3.5). Catalysed by chorismate synthase: SEQ_0992.

## Cysteine biosynthesis, methionine => cysteine (module M00609, partly present)
1) L-Methionine => S-Adenosyl-L-methionine. Orthophosphate + Diphosphate + S-Adenosyl-L-methionine <=> ATP + L-Methionine + H2O (R00177, EC 2.5.1.6). Catalysed by S-adenosylmethionine synthetase: SEQ_0706.
2) S-Adenosyl-L-methionine => S-Adenosyl-L-homocysteine. Reaction R10404. No gene is listed for this step.
3) S-Adenosyl-L-homocysteine => S-Ribosyl-L-homocysteine. S-Adenosyl-L-homocysteine + H2O <=> S-Ribosyl-L-homocysteine + Adenine (R00194, EC 3.2.2.9). Catalysed by adenosylhomocysteine nucleosidase: SEQ_1662.
4) S-Ribosyl-L-homocysteine => L-Homocysteine. S-Ribosyl-L-homocysteine <=> (S)-4,5-Dihydroxypentane-2,3-dione + L-Homocysteine (R01291, EC 4.4.1.21). Catalysed by S-ribosylhomocysteine lyase: SEQ_1782.
5) L-Homocysteine => L-Cystathionine. Reaction R10305. No gene is listed for this step.
6) L-Cystathionine => L-Cysteine. Reaction R01001. No gene is listed for this step.

## Formaldehyde assimilation, ribulose monophosphate pathway (module M00345, partly present)
1) D-Ribulose 5-phosphate + Formaldehyde <=> D-arabino-Hex-3-ulose 6-phosphate. Reaction R05338. No gene is listed for this step.
2) D-arabino-Hex-3-ulose 6-phosphate <=> D-Fructose 6-phosphate. Reaction R05339. No gene is listed for this step.
3) D-Fructose 6-phosphate <=> D-Fructose 1,6-bisphosphate. ATP + D-Fructose 6-phosphate <=> ADP + D-Fructose 1,6-bisphosphate (R00756, EC 2.7.1.11). Catalysed by 6-phosphofructokinase 1: SEQ_1011.
4) D-Fructose 1,6-bisphosphate <=> D-Glyceraldehyde 3-phosphate. D-Fructose 1,6-bisphosphate <=> Glycerone phosphate + D-Glyceraldehyde 3-phosphate (R01068, EC 4.1.2.13). Catalysed by fructose-bisphosphate aldolase, class II: SEQ_1943.

## Further reactions
3-Methyl-2-oxobutanoic acid <=> L-Valine. L-Valine + 2-Oxoglutarate <=> 3-Methyl-2-oxobutanoic acid + L-Glutamate (R01214, EC 2.6.1.42). Catalysed by branched-chain amino acid aminotransferase: SEQ_1337.
(S)-3-Methyl-2-oxopentanoic acid <=> L-Isoleucine. L-Isoleucine + 2-Oxoglutarate <=> (S)-3-Methyl-2-oxopentanoic acid + L-Glutamate (R02199, EC 2.6.1.42). Catalysed by branched-chain amino acid aminotransferase: SEQ_1337.
N-Succinyl-LL-2,6-diaminoheptanedioate => LL-2,6-Diaminoheptanedioate. N-Succinyl-LL-2,6-diaminoheptanedioate + H2O <=> Succinate + LL-2,6-Diaminoheptanedioate (R02734, EC 3.5.1.18). Catalysed by succinyl-diaminopimelate desuccinylase: SEQ_0601, SEQ_1901.
Chorismate => Anthranilate. Chorismate + Ammonia <=> Anthranilate + Pyruvate + H2O (R00985, EC 4.1.3.27). Catalysed by anthranilate synthase component II: SEQ_2031.
Chorismate => Anthranilate. Chorismate + L-Glutamine <=> Anthranilate + Pyruvate + L-Glutamate (R00986, EC 4.1.3.27). Catalysed by anthranilate synthase component II: SEQ_2031.
Carbamoyl phosphate + L-Ornithine => L-Citrulline. Carbamoyl phosphate + L-Ornithine <=> Orthophosphate + L-Citrulline (R01398, EC 2.1.3.3). Catalysed by ornithine carbamoyltransferase: SEQ_0599.
Chorismate <=> Prephenate (R01715, EC 5.4.99.5). Catalysed by chorismate mutase: SEQ_0879.
D-Ribose 5-phosphate => 5-Phospho-alpha-D-ribose 1-diphosphate. ATP + D-Ribose 5-phosphate <=> AMP + 5-Phospho-alpha-D-ribose 1-diphosphate (R01049, EC 2.7.6.1). Catalysed by ribose-phosphate pyrophosphokinase: SEQ_0020, SEQ_1141.
L-Aspartate => L-Asparagine. ATP + L-Aspartate + Ammonia <=> AMP + Diphosphate + L-Asparagine (R00483, EC 6.3.1.1). Catalysed by aspartate--ammonia ligase: SEQ_0603.
L-Glutamate => L-Glutamine. ATP + L-Glutamate + Ammonia <=> ADP + Orthophosphate + L-Glutamine (R00253, EC 6.3.1.2). Catalysed by glutamine synthetase: SEQ_0351.
Glycine <=> L-Serine. 5,10-Methylenetetrahydrofolate + Glycine + H2O <=> Tetrahydrofolate + L-Serine (R00945, EC 2.1.2.1). Catalysed by glycine hydroxymethyltransferase: SEQ_1165.
L-Serine => Pyruvate. L-Serine <=> Pyruvate + Ammonia (R00220, EC 4.3.1.17). Catalysed by L-serine dehydratase: SEQ_2209, SEQ_2210.
2-Oxoglutarate <=> L-Glutamate. L-Alanine + 2-Oxoglutarate <=> Pyruvate + L-Glutamate (R00258, EC 2.6.1.2). Catalysed by alanine-synthesizing transaminase: SEQ_0458.
(S)-1-Pyrroline-5-carboxylate => L-Proline. L-Proline + NAD+ <=> (S)-1-Pyrroline-5-carboxylate + NADH + H+ (R01248, EC 1.5.1.2). Catalysed by pyrroline-5-carboxylate reductase: SEQ_2135.
O-Phospho-L-serine => L-Cysteine. O-Phospho-L-serine + Hydrogen sulfide <=> L-Cysteine + Orthophosphate (R07274, EC 2.5.1.47). Catalysed by cysteine synthase: SEQ_1768.
L-Leucine <=> 4-Methyl-2-oxopentanoate. L-Leucine + 2-Oxoglutarate <=> 4-Methyl-2-oxopentanoate + L-Glutamate (R01090, EC 2.6.1.42). Catalysed by branched-chain amino acid aminotransferase: SEQ_1337.

## Modules complete in this genome
Cysteine biosynthesis, serine => cysteine (M00021)
Glycolysis, core module involving three-carbon compounds (M00002)
PRPP biosynthesis, ribose-5P => PRPP (M00005)
Pentose phosphate pathway, non-oxidative phase, fructose-6P => ribose-5P (M00007)
Proline biosynthesis, glutamate => proline (M00015)
Threonine biosynthesis, aspartate => homoserine => threonine (M00018)
